Tryptophan metabolism in Saccharomyces cerevisiae S288C
Subsystem of The Consensus Genome-Scale Metabolic Model of Yeast (hongzhonglu/digital_cell_course), a genome-scale metabolic model of Saccharomyces cerevisiae S288C. It holds 12 reactions and 12 genes.

1. aldehyde dehydrogenase (indole-3-acetaldehyde, NADP), EC 1.2.1.5
   H2O + indol-3-ylacetaldehyde + NADP(+) → 2 H+ + indole-3-acetate + NADPH  (mitochondrion)
   Genes: ALD5 [YER073W] or ALD4 [YOR374W]
   Evidence: PMID 9675847

2. indole-3-pyruvate decarboxylase, EC 4.1.1.-, 4.1.1.1, 4.1.1.43, 4.1.1.74
   H+ + indole-3-pyruvate → CO2 + indol-3-ylacetaldehyde  (cytoplasm)
   Genes: PDC6 [YGR087C] or PDC1 [YLR044C] or PDC5 [YLR134W]
   Evidence: PMID 12902239

3. aldehyde dehydrogenase (indole-3-acetaldehyde, NADP), EC 1.2.1.4
   H2O + indol-3-ylacetaldehyde + NADP(+) → 2 H+ + indole-3-acetate + NADPH  (cytoplasm)
   Genes: ALD6 [YPL061W]

4. Indole-3-acetaldehyde:NAD+ oxidoreductase, EC 1.2.1.3
   H2O + indol-3-ylacetaldehyde + NAD → 2 H+ + indole-3-acetate + NADH  (cytoplasm)
   Genes: HFD1 [YMR110C]
   Note: added after new annotation (PR #142)

5. L-tryptophan:oxygen 2,3-oxidoreductase (decyclizing), EC 1.13.11.52
   L-tryptophan + oxygen → N-formyl-L-kynurenine  (cytoplasm)
   Genes: BNA2 [YJR078W]
   Evidence: PMID 12062417

6. N-formyl-L-kynurenine amidohydrolase, EC 3.5.1.9
   H2O + N-formyl-L-kynurenine → formate + H+ + L-kynurenine  (cytoplasm)
   Genes: BNA7 [YDR428C]
   Evidence: PMID 18205391

7. kynurenine 3-monooxygenase, EC 1.14.13.9
   H+ + L-kynurenine + NADPH + oxygen → 3-hydroxy-L-kynurenine + H2O + NADP(+)  (cytoplasm)
   Genes: BNA4 [YBL098W]
   Evidence: PMID 12062417

8. 3-hydroxy-L-kynurenine hydrolase, EC 3.7.1.3
   3-hydroxy-L-kynurenine + H2O → 3-hydroxyanthranilate + H+ + L-alanine  (cytoplasm)
   Genes: BNA5 [YLR231C]
   Note: model.S(601,40) curated (PR #222)

9. 3-hydroxyanthranilate 3,4-dioxygenase, EC 1.13.11.6
   3-hydroxyanthranilate + oxygen → 2-amino-3-carboxymuconate-6-semialdehyde  (cytoplasm)
   Genes: BNA1 [YJR025C]
   Evidence: PMID 9539135
   Note: KEGG ID curated (PR #220) | model.S(601,42) curated (PR #222)

10. spontaneous 2-amino-3-carboxymuconate-6-semialdehyde to quinolinate
   2-amino-3-carboxymuconate-6-semialdehyde → H+ + H2O + quinolinate  (cytoplasm)
   Evidence: PMID 18205391
   Note: model.S(601,849) curated (PR #222)

11. spontaneous kynurenic acid to quinaldic acid
   2 H+ + NADPH + kynurenic acid → H2O + NADP(+) + quinaldic acid  (cytoplasm)
   Evidence: PMID 18205391
   Note: MetaNetX ID curated (PR #220) | KEGG ID curated (PR #220) | model.S(951,848) curated (PR #222) | model.S(955,848) curated (PR #222) | model.S(610,848) curated (PR #222) | model.S(601,848) curated (PR #222)

12. 5-Hydroxyindoleacetaldehyde:NAD+ oxidoreductase, EC 1.2.1.3
   H2O + NAD + 5-Hydroxyindoleacetaldehyde ⇌ 2 H+ + NADH + 5-Hydroxyindoleacetate  (cytoplasm)
   Genes: HFD1 [YMR110C]
   Note: added after new annotation (PR #142) | model.S(601,3662) curated (PR #222)